TCA cycle VI (Helicobacter) in an organism or community that the file does not name
Subsystem of CG (cumbof/muODE), a genome-scale metabolic model of an organism or community that the file does not name. It holds 15 reactions and 10 genes.

1. (S)-malate hydro-lyase (fumarate-forming), EC 4.2.1.2
   L-Malate <-> H2O + Fumarate  (cytosol)
   Genes: CP102272_1_45 or CP102272_1_5438

2. citrate hydroxymutase, EC 4.2.1.3
   Citrate <-> Isocitrate  (cytosol)
   Genes: CP102272_1_3347 or CP102272_1_3393 or CP102272_1_5469 or CP102272_1_5482 or CP102272_1_5483 or CP102272_1_605

3. Isocitrate:NADP+ oxidoreductase (decarboxylating), EC 1.1.1.42
   NADP + Isocitrate -> CO2 + NADPH + 2-Oxoglutarate  (cytosol)
   Genes: CP102272_1_3346 or CP102272_1_3571

4. Isocitrate:NADP+ oxidoreductase (decarboxylating), EC 1.1.1.42
   NADP + Isocitrate <-> H+ + NADPH + Oxalosuccinate  (cytosol)
   Genes: CP102272_1_3346 or CP102272_1_3571

5. oxalosuccinate carboxy-lyase (2-oxoglutarate-forming), EC 1.1.1.42
   H+ + Oxalosuccinate -> CO2 + 2-Oxoglutarate  (cytosol)
   Genes: CP102272_1_3346 or CP102272_1_3571

6. Isocitrate:NADP+ oxidoreductase, EC 1.1.1.42
   NADP + D-threo-Isocitric acid <-> H+ + NADPH + Oxalosuccinate  (cytosol)
   Genes: CP102272_1_3346 or CP102272_1_3571

7. Isocitrate:NADP+ oxidoreductase, EC 1.1.1.42
   NADP + D-erythro-Isocitric acid <-> H+ + NADPH + Oxalosuccinate  (cytosol)
   Genes: CP102272_1_3346 or CP102272_1_3571

8. isocitrate hydro-lyase (cis-aconitate-forming), EC 4.2.1.3
   Isocitrate <-> H2O + cis-Aconitate  (cytosol)
   Genes: CP102272_1_3347 or CP102272_1_3393 or CP102272_1_5469 or CP102272_1_5482 or CP102272_1_5483 or CP102272_1_605

9. citrate hydro-lyase (cis-aconitate-forming), EC 4.2.1.3
   Citrate <-> H2O + cis-Aconitate  (cytosol)
   Genes: CP102272_1_3347 or CP102272_1_3393 or CP102272_1_5469 or CP102272_1_5482 or CP102272_1_5483 or CP102272_1_605

10. isocitrate hydro-lyase (cis-aconitate-forming), EC 4.2.1.3
   D-threo-Isocitric acid <-> H2O + cis-Aconitate  (cytosol)
   Genes: CP102272_1_3347 or CP102272_1_3393 or CP102272_1_5469 or CP102272_1_5482 or CP102272_1_5483 or CP102272_1_605

11. isocitrate hydro-lyase (cis-aconitate-forming), EC 4.2.1.3
   D-erythro-Isocitric acid <-> H2O + cis-Aconitate  (cytosol)
   Genes: CP102272_1_3347 or CP102272_1_3393 or CP102272_1_5469 or CP102272_1_5482 or CP102272_1_5483 or CP102272_1_605

12. citrate hydroxymutase, EC 4.2.1.3
   Citrate <-> D-threo-Isocitric acid  (cytosol)
   Genes: CP102272_1_3347 or CP102272_1_3393 or CP102272_1_5469 or CP102272_1_5482 or CP102272_1_5483 or CP102272_1_605

13. Isocitrate:NADP+ oxidoreductase (decarboxylating), EC 1.1.1.42
   NADP + D-threo-Isocitric acid -> CO2 + NADPH + 2-Oxoglutarate  (cytosol)
   Genes: CP102272_1_3346 or CP102272_1_3571

14. citrate hydroxymutase, EC 4.2.1.3
   Citrate <-> D-erythro-Isocitric acid  (cytosol)
   Genes: CP102272_1_3347 or CP102272_1_3393 or CP102272_1_5469 or CP102272_1_5482 or CP102272_1_5483 or CP102272_1_605

15. Isocitrate:NADP+ oxidoreductase (decarboxylating), EC 1.1.1.42
   NADP + D-erythro-Isocitric acid -> CO2 + NADPH + 2-Oxoglutarate  (cytosol)
   Genes: CP102272_1_3346 or CP102272_1_3571